Cardiolipin Biosynthesis CL(i-13:0/a-13:0/i-16:0/i-24:0)[rac] (SMP0357679)

Organism: Homo sapiens
Category: Metabolite Pathway / Metabolic

Reactions among these elements:
1. Dihydroxyacetone phosphate + NADH => Glycerol 3-phosphate + NAD; catalyst: Glycerol-3-phosphate dehydrogenase [NAD(+)], cytoplasmic (GPD1)
2. Isotridecanoyl-CoA + Glycerol 3-phosphate => Coenzyme A + LysoPA(i-13:0/0:0); catalyst: Glycerol-3-phosphate acyltransferase (GPAM)
3. LysoPA(i-13:0/0:0) + Anteisotridecanoyl-CoA => PA(i-13:0/a-13:0) + Coenzyme A; catalyst: 1-Acyl-sn-glycerol-3-phosphate acyltransferase epsilon (AGPAT5)
4. Cytidine triphosphate + PA(i-13:0/a-13:0) => Pyrophosphate + CDP-DG(i-13:0/a-13:0); catalyst: Phosphatidate cytidylyltransferase 2 (CDS2)
5. CDP-DG(i-13:0/a-13:0) + Glycerol 3-phosphate => PGP(i-13:0/a-13:0) + Cytidine monophosphate; catalyst: CDP-diacylglycerol--glycerol-3-phosphate 3-phosphatidyltransferase, mitochondrial (PGS1)

Proteins:
Glycerol-3-phosphate dehydrogenase [NAD(+)], cytoplasmic (GPD1, P21695); 1-Acyl-sn-glycerol-3-phosphate acyltransferase epsilon (AGPAT5, Q9NUQ2); Phosphatidate cytidylyltransferase 2 (CDS2, O95674); CDP-diacylglycerol--glycerol-3-phosphate 3-phosphatidyltransferase, mitochondrial (PGS1, Q32NB8); Phosphatidylglycerophosphatase and protein-tyrosine phosphatase 1 (PTPMT1, Q8WUK0); Cardiolipin synthase (CRLS1, Q9UJA2); Glycerol-3-phosphate acyltransferase

Genes in the diagram:
GPAM

Metabolites:
Anteisotridecanoyl-CoA; CDP-DG(i-13:0/a-13:0); CDP-DG(i-16:0/i-24:0); Coenzyme A; Cytidine monophosphate; Cytidine triphosphate; Dihydroxyacetone phosphate; Glycerol 3-phosphate; Hydrogen Ion; Isotridecanoyl-CoA; LysoPA(i-13:0/0:0); NAD; NADH; PA(i-13:0/a-13:0); PG(16:0/16:0); PGP(i-13:0/a-13:0); Phosphate; Pyrophosphate; Water

Description:
Cardiolipin (CL) is an important component of the inner mitochondrial membrane where it constitutes about 20% of the total lipid composition. It is essential for the optimal function of numerous enzymes that are involved in mitochondrial energy metabolism (Wikipedia). Cardiolipin biosynthesis occurs mainly in the mitochondria, but there also exists an alternative synthesis route for CDP-diacylglycerol that takes place in the endoplasmic reticulum. This second route may supplement this pathway. All membrane-localized enzymes are coloured dark green in the image. First, dihydroxyacetone phosphate (or glycerone phosphate) from glycolysis is used by the cytosolic enzyme glycerol-3-phosphate dehydrogenase [NAD(+)] to synthesize sn-glycerol 3-phosphate. Second, the mitochondrial outer membrane enzyme glycerol-3-phosphate acyltransferase esterifies an acyl-group to the sn-1 position of sn-glycerol 3-phosphate to form 1-acyl-sn-glycerol 3-phosphate (lysophosphatidic acid or LPA). Third, the enzyme 1-acyl-sn-glycerol-3-phosphate acyltransferase converts LPA into phosphatidic acid (PA or 1,2-diacyl-sn-glycerol 3-phosphate) by esterifying an acyl-group to the sn-2 position of the glycerol backbone. PA is then transferred to the inner mitochondrial membrane to continue cardiolipin synthesis. Fourth, magnesium-dependent phosphatidate cytidylyltransferase catalyzes the conversion of PA into CDP-diacylglycerol. Fifth, CDP-diacylglycerol--glycerol-3-phosphate 3-phosphatidyltransferase synthesizes phosphatidylglycerophosphate (PGP). Sixth, phosphatidylglycerophosphatase and protein-tyrosine phosphatase dephosphorylates PGP to form phosphatidylglycerol (PG). Last, cardiolipin synthase catalyzes the synthesis of cardiolipin by transferring a phosphatidyl group from a second CDP-diacylglycerol to PG. It requires a divalent metal cation cofactor.

References:
PMID 16678169, PMID 21173190, PMID 22409430, PMID 18238778, PMID 16460752, PMID 24549054, PMID 7772607, PMID 14702039, PMID 17974005